Development C. militaris GSMM  (PanyawarinSoommat/Development-Cordyceps-militaris), a genome-scale metabolic model of an organism or community that the file does not name: subsystems with one or two reactions

- l-cysteate => co2 + taurine in the cytosol. 3-sulfo-L-alanine carboxy-lyase (taurine-forming), encoded by CCM_06124 or CCM_08740 or CCM_08965. Taurine and hypotaurine metabolism
- 2-oxoglutarate + o2 + taurine => aminoacetaldehyde + co2 + sulfite + succinate in the cytosol. taurine, 2-oxoglutarate:O2 oxidoreductase (sulfite-forming), encoded by CCM_08680 or CCM_08827. Taurine and hypotaurine metabolism
Subsystem: Taurine and hypotaurine metabolism

- nadph + o2 + naringenin => h2o + nadp(+) + eriodictyol in the cytosol. Flavonoid 3-monooxygenase, encoded by CCM_06054. Flavonoid Biosynthesis
- atp + trans-cinnamate + coenzyme a => amp + diphosphate + cinnamoyl-coa in the cytosol. 4-coumarate-CoA ligase, encoded by CCM_00779. Flavonoid Biosynthesis
Subsystem: Flavonoid Biosynthesis

- o2 + l-tyrosine => l-dopaquinone + h2o in the cytosol. Tyrosinase, encoded by CCM_02058 or CCM_02697 or CCM_04043 or CCM_08750 or CCM_09562. Melanin biosynthesis
Subsystem: Melanin biosynthesis

- nadh + salicylate => catechol + co2 + h2o + nad(+) in the cytosol. salicylate,NADH:oxygen oxidoreductase (1-hydroxylating, decarboxylating), encoded by CCM_00583 or CCM_02700 or CCM_06214 or CCM_08211 or CCM_08274 or CCM_08664. Dioxin degradation
Subsystem: Dioxin degradation

- formamide => hydrogen cyanide + h2o in the cytosol. formamide hydro-lyase (cyanide-forming), encoded by CCM_07886. Cyanoamino acid metabolism
- formamide + h2o => formate + nh3 in the cytosol. Formamidase, encoded by CCM_01689. Cyanoamino acid metabolism
Subsystem: Cyanoamino acid metabolism

- h2o => phosphate + sedoheptulose 7-phosphate in the cytosol. Sedoheptulose 1,7-bisphosphate 1-phosphohydrolase, encoded by CCM_02605. Carbon fixation in photosynthetic organisms Closed in the default model.
Subsystem: Carbon fixation in photosynthetic organisms

- nadph + cyclohexanone => h2o + nadp(+) + epsilon-caprolactone in the cytosol. Cyclohexanone,NADPH:oxygen oxidoreductase (6-hydroxylating 1,2-lactonizing), encoded by CCM_02795. Caprolactam degradation
Subsystem: Caprolactam degradation

- nadh + tyramine => dopamine + h2o + nad(+) in the cytosol. Monophenol,L-dopa:oxygen oxidoreductase, encoded by CCM_02058 or CCM_04043 or CCM_07390 or CCM_08750 or CCM_09562. Isoquinoline alkaloid biosynthesis
Subsystem: Isoquinoline alkaloid biosynthesis

- h2o + leukotriene a4 => leukotriene b4 in the cytosol. (7E,9E,11Z,14Z)-(5S,6S)-5,6-Epoxyicosa-7,9,11,14-tetraenoate hydrolase, encoded by CCM_04998. Arachidonic acid metabolism
Subsystem: Arachidonic acid metabolism

- propionyl-coa + choloyl-coa => 3alpha,7alpha,12alpha-trihydroxy-5beta-24-oxocholestanoyl-coa + coenzyme a in the cytosol. 3alpha,7alpha,12alpha-trihydroxy-5beta-cholanoyl-CoA:propanoyl-CoA C-acyltransferase;, encoded by CCM_02487 or CCM_07334. Primary bile acid biosynthesis
Subsystem: Primary bile acid biosynthesis

- h2o + cis-4-carboxymethylenebut-2-en-4-olide => 2-maleylacetate in the cytosol. 4-Carboxymethylenebut-2-en-4-olide lactonohydrolase, encoded by CCM_04801 or CCM_06771. Chlorocyclohexane and chlorobenzene degradation
- h2o + chloroacetic acid => glycolate + hydrochloric acid in the cytosol. Chloroacetic acid halidohydrolase, encoded by CCM_01970 or CCM_03854. Chlorocyclohexane and chlorobenzene degradation;Chloroalkane and chloroalkene degradation
Subsystem: Chlorocyclohexane and chlorobenzene degradation

- acetyl-coa + 1-alkyl-sn-glycero-3-phosphocholine => coenzyme a + 2-acetyl-1-alkyl-sn-glycero-3-phosphocholine in the cytosol. 1-acylglycerophosphocholine O-acyltransferase, encoded by CCM_05827. Ether lipid metabolism
- h2o + 2-acetyl-1-alkyl-sn-glycero-3-phosphocholine => acetate + 1-organyl-2-lyso-sn-glycero-3-phosphocholine in the cytosol. 1-Alkyl-2-acetyl-sn-glycero-3-phosphocholine acetohydrolase, encoded by CCM_07112 or CCM_07702. Ether lipid metabolism
Subsystem: Ether lipid metabolism

- atp + selenate => adenylylselenate + diphosphate in the cytosol. ATP:selenate adenylyltransferase, encoded by CCM_06434. Selenocompound metabolism
Subsystem: Selenocompound metabolism

- h2o + chloroacetic acid => glycolate + hydrochloric acid in the cytosol. Chloroacetic acid halidohydrolase, encoded by CCM_01970 or CCM_03854. Chlorocyclohexane and chlorobenzene degradation;Chloroalkane and chloroalkene degradation
Subsystem: Chloroalkane and chloroalkene degradation

- dtdp-glucose => dtdp-4-oxo-6-deoxy-d-glucose + h2o in the cytosol. dTDPglucose 4,6-hydro-lyase, encoded by CCM_01068. Streptomycin biosynthesis
Subsystem: Streptomycin biosynthesis

- octanoyl-[acp] + apoprotein => protein n6-(octanoyl)lysine + acyl-carrier protein in the cytosol. octanoyl-[acp]:protein N6-octanoyltransferase, encoded by CCM_03425. Lipoic acid metabolism
- 2 s-adenosyl-l-methionine + 2 sulfur donor + protein n6-(octanoyl)lysine => 2 5'-deoxyadenosine + 2 l-methionine + protein n6-(lipoyl)lysine in the cytosol. protein N6-(octanoyl)lysine:sulfur sulfurtransferase, encoded by CCM_04889. Lipoic acid metabolism
Subsystem: Lipoic acid metabolism

- feruloyl-coa + 16-hydroxypalmitate => coenzyme a + 16-feruloyloxypalmitate in the cytosol. feruloyl-CoA:16-hydroxypalmitate feruloyltransferase, encoded by CCM_07193. Cutin, suberine and wax biosynthesis
Subsystem: Cutin, suberine and wax biosynthesis

- torulene => 4'-apo-beta,psi-caroten-4'-al + 3-methyl-2-butenal in the cytosol. torulene:oxygen 4',5'-oxidoreductase (bond-cleaving), encoded by CCM_06728. Carotenoid biosynthesis
Subsystem: Carotenoid biosynthesis

- s-adenosyl-l-methionine + caffeoyl-coa => s-adenosyl-l-homocysteine + feruloyl-coa in the cytosol. Caffeoyl-CoA O-methyltransferase, no gene assigned. Phenylpropanoid biosynthesis
- coniferyl alcohol => guaiacyl lignin in the cytosol. Catalase peroxidase, encoded by CCM_01912. Phenylpropanoid biosynthesis
Subsystem: Phenylpropanoid biosynthesis

- atp + cobinamide => 3 phosphate + adenosylcobinamide in the cytosol. cob(I)yrinic acid a,c-diamide adenosyltransferase, no gene assigned. Porphyrin and Chlorophyll metabolism
Subsystem: Porphyrin and Chlorophyll metabolism

- cellodextrin => cellobiose in the cytosol. endoglucanase, encoded by CCM_06251 or CCM_06716 or CCM_09183. Starch and sucrose metabolism
Subsystem: Starch and sucrose metabolism

- nad(+) + (2s,3s)-2,3-dihydro-2,3-dihydroxybenzoate => 2,3-dihydroxybenzoate + nadh in the cytosol. 2,3-dihydro-2,3-dihydroxybenzoate dehydrogenase, encoded by CCM_01528. Biosynthesis of siderophore group nonribosomal peptides
Subsystem: Biosynthesis of siderophore group nonribosomal peptides

- s-adenosyl-l-methionine + malonyl-[acp] => s-adenosyl-l-homocysteine + malonyl-[acyl-carrier protein] methyl ester in the cytosol. Malonyl-[acyl-carrier protein] O-methyltransferase, encoded by CCM_04790. Biotin Metabolism
- atp + biotin => diphosphate + biotinyl-5'-amp in the cytosol. Biotin propionyl-CoA carboxylase ligase, encoded by CCM_05319. Biotin Metabolism
Subsystem: Biotin Metabolism

- paraxanthine => 5-acetylamino-6-formylamino-3-methyluracil in the cytosol. Arylamine N-acetyltransferase, encoded by CCM_00179. Caffeine metabolism
Subsystem: Caffeine metabolism

- palmitoyl-coa + carnitine => coenzyme a + palmitoyl-carnitine in the cytosol. Carnitine O-palmitoyltransferase, encoded by CCM_02926. Carnitine shuttle
Subsystem: Carnitine shuttle

- (2s)-2-methylacyl-coa => (2r)-2-methylacyl-coa in the cytosol. Alpha-methylacyl-CoA racemase, encoded by CCM_01386. Cholic acid Biosynthesis
Subsystem: Cholic acid Biosynthesis

- h2o + cis-stilbene oxide => (+)-(1r,2r)-1,2-diphenylethane-1,2-diol� in the cytosol. Epoxide hydrolase, encoded by CCM_01516. Metabolism of xenobiotics by cytochrome P450
Subsystem: Metabolism of xenobiotics by cytochrome P450

- atp + 2 h2o => amp + 2 phosphate in the cytosol. Apyrase, encoded by CCM_00441. Nucleotide salvage pathway
Subsystem: Nucleotide salvage pathway